Acinetobacter_pittii_TG6411_SEED_model (opencobra/COBRA.papers): Reactions with no subsystem (part 2 of 3)
Organism: Acinetobacter pittii TG6411
468 reactions and 458 genes.

- S-Adenosyl-L-methionine + [Myelin basic protein]-arginine <-> S-Adenosyl-homocysteine + H+ + [Myelin basic protein]-N(omega)-methylarginine in the cytosol_0. S Adenosyl L methionine myelin basic protein arginine Nw methyltransferase (EC 2.1.1.126), encoded by WP_017398686.1.
- S-Adenosyl-L-methionine + Calmodulin L-lysine <-> S-Adenosyl-homocysteine + H+ + Calmodulin N6-methyl-L-lysine in the cytosol_0. S-Adenosyl-L-methionine:calmodulin-L-lysine N6-methyltransferase (EC 2.1.1.60), encoded by B801_RS0116885.
- S-Adenosyl-homocysteine + H+ + Menaquinone 7 -> S-Adenosyl-L-methionine + 2dmmq7 in the cytosol_0. S-adenosylmethione:2-demthylmenaquinone methyltransferase (menaquinone 7), encoded by unknown gene.
- S-Adenosyl-L-methionine + S + Dethiobiotin -> L-Methionine + H+ + BIOT + 5'-Deoxyadenosine in the cytosol_0. Biotin synthase (EC 2.8.1.6), encoded by B801_RS0109310.
- S-Adenosyl-L-methionine + Tetrahydropteroyltri-L-glutamate -> S-Adenosyl-homocysteine + H+ + 5-Methyltetrahydropteroyltri-L-glutamate in the cytosol_0. Methyltransferase (EC 2.1.1.-), encoded by WP_017400049.1 or B801_RS0114260.
- PPi + CO2 + 2dmmq7 + NADH + H+ -> 1-4-Dihydroxy-2-naphthoate + NAD + all-trans-Heptaprenyl diphosphate in the cytosol_0. 1 4 dihydroxy 2 naphthoate octaprenyltransferase, encoded by unknown gene.
- Isopentenyldiphosphate + all-trans-Heptaprenyl diphosphate -> H+ + Farnesylfarnesylgeraniol + PPi in the cytosol_0. rxn12008 (EC 2.5.1.-), encoded by unknown gene.
- NADH + H+ + Menaquinone 8 -> NAD + Menaquinol 8 in the cytosol_0. NADH dehydrogenase (menaquinone-8 & 0 protons) (EC 1.6.5.3), encoded by B801_RS0107585 or WP_017399275.1.
- S-Dihydroorotate + Menaquinone 8 -> Orotate + Menaquinol 8 in the cytosol_0. dihydroorotic acid (menaquinone-8) (EC 1.3.3.1), encoded by B801_RS0101285.
- L-Malate + Menaquinone 8 -> Oxaloacetate + Menaquinol 8 in the cytosol_0. Malate dehydrogenase (menaquinone 8 as acceptor) (EC 1.1.99.16), encoded by B801_RS0105715 or WP_017399033.1.
- L-Lactate + Menaquinone 8 -> Pyruvate + Menaquinol 8 in the cytosol_0. L-Lactate dehydrogenase (menaquinone) (EC 1.1.2.3), encoded by B801_RS0117075.
- H2O + 2-hexadecanoyl-sn-glycerol 3-phosphate <-> 2 H+ + Glycerol-3-phosphate + Palmitate in the cytosol_0. Lysophospholipase L2 (2-acylglycerophosphotidate, n-C16:0) (EC 3.1.1.5), encoded by B801_RS0101580 or B801_RS0104790 or B801_RS0101785 or B801_RS0100250 or WP_002115207.1.
- Glycerol-3-phosphate + Myristoyl-ACP -> ACP + 1-tetradecanoyl-sn-glycerol 3-phosphate in the cytosol_0. glycerol-3-phosphate acyltransferase (C14:0) (EC 2.3.1.15), encoded by B801_RS0118235.
- H+ + Myristoyl-CoA + 1-tetradecanoyl-sn-glycerol 3-phosphate -> CoA + 1,2-ditetradecanoyl-sn-glycerol 3-phosphate in the cytosol_0. myristoyl-1-acylglycerol-3-phosphate O-acyltransferase (EC 2.3.1.51), encoded by B801_RS0102570 or B801_RS0115830.
- CTP + 1,2-ditetradecanoyl-sn-glycerol 3-phosphate <-> PPi + H+ + CDP-1,2-ditetradecanoylglycerol in the cytosol_0. CDP-diacylglycerol synthetase (n-C14:0) (EC 2.7.7.41), encoded by WP_017385994.1 or B801_RS0105105.
- L-Serine + CDP-1,2-ditetradecanoylglycerol -> CMP + 2 H+ + phosphatidylserine ditetradecanoyl in the cytosol_0. Phosphatidylserine syntase (n-C14:0) (EC 2.7.8.8), encoded by B801_RS0117855 or WP_002119541.1.
- 2 H+ + phosphatidylserine ditetradecanoyl <-> CO2 + phosphatidylethanolamine ditetradecanoyl in the cytosol_0. Phosphatidylserine decarboxylase (n-C14:0) (EC 4.1.1.65), encoded by WP_017398996.1 or B801_RS0105470.
- Glycerol-3-phosphate + CDP-1,2-ditetradecanoylglycerol <-> CMP + Phosphatidylglycerophosphate ditetradecanoyl in the cytosol_0. Phosphatidylglycerol synthase (n-C14:0) (EC 2.7.8.5), encoded by B801_RS0102785 or WP_002114808.1.
- H2O + Phosphatidylglycerophosphate ditetradecanoyl -> Phosphate + H+ + Phosphatidylglycerol ditetradecanoyl in the cytosol_0. phosphatidylglycerol phosphate phosphatase (n-C14:0) (EC 3.1.3.27), encoded by WP_017398990.1 or B801_RS0105405.
- ATP + 1,2-Diacyl-sn-glycerol ditetradecanoyl <-> ADP + 1,2-ditetradecanoyl-sn-glycerol 3-phosphate in the cytosol_0. diacylglycerol kinase (n-C14:0) (EC 2.7.1.107), encoded by WP_002118962.1 or B801_RS0110630 or WP_017399635.1 or WP_002114723.1.
- H2O + 1-tetradecanoyl-sn-glycerol 3-phosphate <-> H+ + Glycerol-3-phosphate + Myristic acid in the cytosol_0. Lysophospholipase L1 (2-acylglycerophosphotidate, n-C14:0) (periplasm) (EC 3.1.1.5), encoded by B801_RS0101785 or B801_RS0100250 or WP_002115207.1 or B801_RS0104790 or B801_RS0101580.
- 2 H+ + Glycerol-3-phosphate + Octadecenoyl-ACP -> ACP + 1-octadec-11-enoyl-sn-glycerol 3-phosphate in the cytosol_0. glycerol-3-phosphate acyltransferase (C18:1) (EC 2.3.1.15), encoded by B801_RS0118235.
- H+ + Octadecenoyl-ACP + 1-octadec-11-enoyl-sn-glycerol 3-phosphate -> ACP + 1,2-dioctadec-11-enoyl-sn-glycerol 3-phosphate in the cytosol_0. 1-octadec-7-enoyl-sn-glycerol 3-phosphate O-acyltransferase (n-C18:1) (EC 2.3.1.51), encoded by B801_RS0102570 or B801_RS0115830.
- ATP + 1,2-Diacyl-sn-glycerol dioctadec-11-enoyl <-> ADP + 1,2-dioctadec-11-enoyl-sn-glycerol 3-phosphate in the cytosol_0. diacylglycerol kinase (n-C18:1) (EC 2.7.1.107), encoded by WP_017399635.1 or B801_RS0110630 or WP_002114723.1 or WP_002118962.1.
- CTP + 1,2-dioctadec-11-enoyl-sn-glycerol 3-phosphate <-> PPi + H+ + CDP-1,2-dioctadec-11-enoylglycerol in the cytosol_0. CDP-diacylglycerol synthetase (n-C18:1) (EC 2.7.7.41), encoded by WP_017385994.1 or B801_RS0105105.
- L-Serine + CDP-1,2-dioctadec-11-enoylglycerol -> CMP + 2 H+ + phosphatidylserine dioctadec-11-enoyl in the cytosol_0. Phosphatidylserine syntase (n-C18:1) (EC 2.7.8.8), encoded by WP_002119541.1 or B801_RS0117855.
- 2 H+ + phosphatidylserine dioctadec-11-enoyl <-> CO2 + phosphatidylethanolamine dioctadec-11-enoyl in the cytosol_0. Phosphatidylserine decarboxylase (n-C18:1) (EC 4.1.1.65), encoded by B801_RS0105470 or WP_017398996.1.
- Glycerol-3-phosphate + CDP-1,2-ditetradec-7-enoylglycerol <-> CMP + Phosphatidylglycerophosphate ditetradec-7-enoyl in the cytosol_0. Phosphatidylglycerol synthase (n-C14:1) (EC 2.7.8.5), encoded by B801_RS0102785 or WP_002114808.1.
- H2O + Phosphatidylglycerophosphate ditetradec-7-enoyl -> Phosphate + H+ + Phosphatidylglycerol ditetradec-7-enoyl in the cytosol_0. phosphatidylglycerol phosphate phosphatase (n-C14:1) (EC 3.1.3.27), encoded by B801_RS0105405 or WP_017398990.1.
- H2O + 2-tetradecanoyl-sn-glycerol 3-phosphate <-> 2 H+ + Glycerol-3-phosphate + Myristic acid in the cytosol_0. Lysophospholipase L2 (2-acylglycerophosphotidate, n-C14:0) (EC 3.1.1.5), encoded by WP_002115207.1 or B801_RS0100250 or B801_RS0101785 or B801_RS0101580 or B801_RS0104790.
- 2 H+ + Glycerol-3-phosphate + Tetradecenoyl-ACP -> ACP + 1-tetradec-7-enoyl-sn-glycerol 3-phosphate in the cytosol_0. glycerol-3-phosphate acyltransferase (C14:1) (EC 2.3.1.15), encoded by B801_RS0118235.
- H2O + 1-tetradec-7-enoyl-sn-glycerol 3-phosphate -> 2 H+ + Glycerol-3-phosphate + tetradecenoate in the cytosol_0. Lysophospholipase L1 (2-acylglycerophosphotidate, n-C14:1) (periplasm) (EC 3.1.1.5), encoded by B801_RS0101580 or B801_RS0104790 or B801_RS0100250 or WP_002115207.1 or B801_RS0101785.
- H+ + Glycerol-3-phosphate + Palmitoyl-CoA -> CoA + 1-hexadecanoyl-sn-glycerol 3-phosphate in the cytosol_0. glycerol 3 phosphate acyl coa acyltransferase 16 0 (EC 2.3.1.15), encoded by B801_RS0118235.
- H+ + Palmitoyl-ACP + 1-hexadecanoyl-sn-glycerol 3-phosphate -> ACP + 1,2-dihexadecanoyl-sn-glycerol 3-phosphate in the cytosol_0. 1-hexadecanoyl-sn-glycerol 3-phosphate O-acyltransferase (n-C16:0) (EC 2.3.1.51), encoded by B801_RS0115830 or B801_RS0102570.
- ATP + 1,2-Diacyl-sn-glycerol dihexadecanoyl <-> ADP + 1,2-dihexadecanoyl-sn-glycerol 3-phosphate in the cytosol_0. diacylglycerol kinase (n-C16:0) (EC 2.7.1.107), encoded by B801_RS0110630 or WP_017399635.1 or WP_002114723.1 or WP_002118962.1.
- CTP + 1,2-dihexadecanoyl-sn-glycerol 3-phosphate <-> PPi + H+ + CDP-1,2-dihexadecanoylglycerol in the cytosol_0. CDP-diacylglycerol synthetase (n-C16:0) (EC 2.7.7.41), encoded by WP_017385994.1 or B801_RS0105105.
- L-Serine + CDP-1,2-dihexadecanoylglycerol -> CMP + 2 H+ + phosphatidylserine dihexadecanoyl in the cytosol_0. Phosphatidylserine syntase (n-C16:0) (EC 2.7.8.8), encoded by B801_RS0117855 or WP_002119541.1.
- 2 H+ + phosphatidylserine dihexadecanoyl <-> CO2 + phosphatidylethanolamine dihexadecanoyl in the cytosol_0. Phosphatidylserine decarboxylase (n-C16:0) (EC 4.1.1.65), encoded by WP_017398996.1 or B801_RS0105470.
- Palmitoyl-CoA + 1-hexadecanoyl-sn-glycerol 3-phosphate -> CoA + 1,2-dihexadecanoyl-sn-glycerol 3-phosphate in the cytosol_0. palmitoyl-1-acylglycerol-3-phosphate O-acyltransferase (EC 2.3.1.51), encoded by B801_RS0102570 or B801_RS0115830.
- 2 H+ + Glycerol-3-phosphate + Hexadecenoyl-ACP -> ACP + 1-hexadec-9-enoyl-sn-glycerol 3-phosphate in the cytosol_0. glycerol-3-phosphate acyltransferase (C16:1) (EC 2.3.1.15), encoded by B801_RS0118235.
- H+ + Hexadecenoyl-ACP + 1-hexadec-9-enoyl-sn-glycerol 3-phosphate -> ACP + 1,2-dihexadec-9-enoyl-sn-glycerol 3-phosphate in the cytosol_0. 1-hexadec-7-enoyl-sn-glycerol 3-phosphate O-acyltransferase (n-C16:1) (EC 2.3.1.51), encoded by B801_RS0115830 or B801_RS0102570.
- CTP + 1,2-dihexadec-9-enoyl-sn-glycerol 3-phosphate <-> PPi + H+ + CDP-1,2-dihexadec-9-enoylglycerol in the cytosol_0. CDP-diacylglycerol synthetase (n-C16:1) (EC 2.7.7.41), encoded by B801_RS0105105 or WP_017385994.1.
- L-Serine + CDP-1,2-dihexadec-9-enoylglycerol -> CMP + 2 H+ + phosphatidylserine dihexadec-9-enoyl in the cytosol_0. Phosphatidylserine syntase (n-C16:1) (EC 2.7.8.8), encoded by B801_RS0117855 or WP_002119541.1.
- 2 H+ + phosphatidylserine dihexadec-9-enoyl <-> CO2 + phosphatidylethanolamine dihexadec-9enoyl in the cytosol_0. Phosphatidylserine decarboxylase (n-C16:1) (EC 4.1.1.65), encoded by WP_017398996.1 or B801_RS0105470.
- Glycerol-3-phosphate + CDP-1,2-dihexadec-9-enoylglycerol <-> CMP + Phosphatidylglycerophosphate dihexadec-9-enoyl in the cytosol_0. Phosphatidylglycerol synthase (n-C16:1) (EC 2.7.8.5), encoded by B801_RS0102785 or WP_002114808.1.
- H2O + Phosphatidylglycerophosphate dihexadec-9-enoyl -> Phosphate + H+ + Phosphatidylglycerol dihexadec-9-enoyl in the cytosol_0. phosphatidylglycerol phosphate phosphatase (n-C16:1) (EC 3.1.3.27), encoded by WP_017398990.1 or B801_RS0105405.
- ATP + 1,2-Diacyl-sn-glycerol dihexadec-9-enoyl <-> ADP + 1,2-dihexadec-9-enoyl-sn-glycerol 3-phosphate in the cytosol_0. diacylglycerol kinase (n-C16:1) (EC 2.7.1.107), encoded by WP_017399635.1 or B801_RS0110630 or WP_002114723.1 or WP_002118962.1.
- H2O + 1-hexadec-9-enoyl-sn-glycerol 3-phosphate <-> 2 H+ + Glycerol-3-phosphate + hexadecenoate in the cytosol_0. Lysophospholipase L1 (2-acylglycerophosphotidate, n-C16:1) (periplasm) (EC 3.1.1.5), encoded by B801_RS0101785 or WP_002115207.1 or B801_RS0100250 or B801_RS0101580 or B801_RS0104790.
- 2 H+ + Glycerol-3-phosphate + Palmitoyl-ACP -> ACP + 1-hexadecanoyl-sn-glycerol 3-phosphate in the cytosol_0. glycerol-3-phosphate acyltransferase (C16:0) (EC 2.3.1.15), encoded by B801_RS0118235.
- H2O + 1-Acyl-sn-glycero-3-phosphoethanolamine hexadec-9-enoyl <-> H+ + Glycerophosphoethanolamine + hexadecenoate in the cytosol_0. Lysophospholipase L1 (2-acylglycerophosphoethanolamine, n-C16:1) (periplasm) (EC 3.1.1.5), encoded by B801_RS0101580 or B801_RS0104790 or WP_002115207.1 or B801_RS0100250 or B801_RS0101785.
- H2O + 2-Acyl-sn-glycero-3-phosphoethanolamine dodecanoyl <-> H+ + Glycerophosphoethanolamine + ddca in the cytosol_0. Lysophospholipase L2 (2-acylglycerophosphoethanolamine, n-C12:0) (EC 3.1.1.5), encoded by B801_RS0100250 or WP_002115207.1 or B801_RS0101785 or B801_RS0104790 or B801_RS0101580.
- H2O + L-2-Lysophosphatidylethanolamine <-> H+ + Glycerophosphoethanolamine + octadecenoate in the cytosol_0. Lysophospholipase L1 (2-acylglycerophosphoethanolamine, n-C18:1) (periplasm) (EC 3.1.1.5), encoded by B801_RS0104790 or B801_RS0101580 or WP_002115207.1 or B801_RS0100250 or B801_RS0101785.
- H2O + 2-Acyl-sn-glycero-3-phosphoethanolamine (n-C16:0) <-> H+ + Palmitate + Glycerophosphoethanolamine in the cytosol_0. Lysophospholipase L2 (2-acylglycerophosphoethanolamine, n-C16:0) (EC 3.1.1.5), encoded by WP_002115207.1 or B801_RS0100250 or B801_RS0101785 or B801_RS0101580 or B801_RS0104790.
- H2O + 1-Acyl-sn-glycero-3-phosphoglycerol hexadecanoyl <-> H+ + Palmitate + Glycerophosphoglycerol in the cytosol_0. Lysophospholipase L1 (2-acylglycerophosphoglycerol, n-C16:0) (periplasm) (EC 3.1.1.5), encoded by B801_RS0101580 or B801_RS0104790 or B801_RS0101785 or WP_002115207.1 or B801_RS0100250.
- H2O + 2-Acyl-sn-glycero-3-phosphoglycerol hexadecanoyl <-> H+ + Palmitate + Glycerophosphoglycerol in the cytosol_0. Lysophospholipase L2 (2-acylglycerophosphoglycerol, n-C16:0) (EC 3.1.1.5), encoded by B801_RS0101785 or B801_RS0100250 or WP_002115207.1 or B801_RS0104790 or B801_RS0101580.
- H2O + 1-Acyl-sn-glycero-3-phosphoethanolamine hexadecanoyl <-> H+ + Palmitate + Glycerophosphoethanolamine in the cytosol_0. Lysophospholipase L1 (2-acylglycerophosphoethanolamine, n-C16:0) (periplasm) (EC 3.1.1.5), encoded by B801_RS0104790 or B801_RS0101580 or B801_RS0100250 or WP_002115207.1 or B801_RS0101785.
- H2O + 2-Acyl-sn-glycero-3-phosphoethanolamine octadec-11-enoyl <-> H+ + Glycerophosphoethanolamine + octadecenoate in the cytosol_0. Lysophospholipase L2 (2-acylglycerophosphoethanolamine, n-C18:1) (EC 3.1.1.5), encoded by B801_RS0101785 or WP_002115207.1 or B801_RS0100250 or B801_RS0101580 or B801_RS0104790.
- H2O + 2-Acyl-sn-glycero-3-phosphoethanolamine tetradecanoyl <-> H+ + Glycerophosphoethanolamine + Myristic acid in the cytosol_0. Lysophospholipase L2 (2-acylglycerophosphoethanolamine, n-C14:0) (EC 3.1.1.5), encoded by B801_RS0104790 or B801_RS0101580 or B801_RS0101785 or B801_RS0100250 or WP_002115207.1.
- H2O + 2-Acyl-sn-glycero-3-phosphoethanolamine (n-C18:0) <-> H+ + Glycerophosphoethanolamine + ocdca in the cytosol_0. Lysophospholipase L2 (2-acylglycerophosphoethanolamine, n-C18:0) (EC 3.1.1.5), encoded by B801_RS0104790 or B801_RS0101580 or B801_RS0101785 or WP_002115207.1 or B801_RS0100250.
- H2O + 1-Acyl-sn-glycero-3-phosphoethanolamine tetradecanoyl <-> H+ + Glycerophosphoethanolamine + Myristic acid in the cytosol_0. Lysophospholipase L1 (2-acylglycerophosphoethanolamine, n-C14:0) (periplasm) (EC 3.1.1.5), encoded by B801_RS0100250 or WP_002115207.1 or B801_RS0101785 or B801_RS0104790 or B801_RS0101580.
- H2O + 1-Acyl-sn-glycero-3-phosphoethanolamine dodecanoyl <-> H+ + Glycerophosphoethanolamine + ddca in the cytosol_0. Lysophospholipase L1 (2-acylglycerophosphoethanolamine, n-C12:0) (periplasm) (EC 3.1.1.5), encoded by WP_002115207.1 or B801_RS0100250 or B801_RS0101785 or B801_RS0104790 or B801_RS0101580.
- H2O + 1-Acyl-sn-glycero-3-phosphoethanolamine tetradec-7-enoyl <-> H+ + Glycerophosphoethanolamine + tetradecenoate in the cytosol_0. Lysophospholipase L1 (2-acylglycerophosphoethanolamine, n-C14:1) (periplasm) (EC 3.1.1.5), encoded by B801_RS0101785 or B801_RS0100250 or WP_002115207.1 or B801_RS0101580 or B801_RS0104790.
- H2O + 2-Acyl-sn-glycero-3-phosphoethanolamine hexadec-9-enoyl <-> H+ + Glycerophosphoethanolamine + hexadecenoate in the cytosol_0. Lysophospholipase L2 (2-acylglycerophosphoethanolamine, n-C16:1) (EC 3.1.1.5), encoded by B801_RS0101580 or B801_RS0104790 or B801_RS0100250 or WP_002115207.1 or B801_RS0101785.
- H2O + 1-Acyl-sn-glycero-3-phosphoglycerol hexadec-9-enoyl <-> H+ + Glycerophosphoglycerol + hexadecenoate in the cytosol_0. Lysophospholipase L1 (2-acylglycerophosphoglycerol, n-C16:1) (periplasm) (EC 3.1.1.5), encoded by B801_RS0101580 or B801_RS0104790 or B801_RS0100250 or WP_002115207.1 or B801_RS0101785.
- H2O + Glycerophosphoglycerol -> H+ + Glycerol-3-phosphate + Glycerol in the cytosol_0. Glycerophosphodiester phosphodiesterase (Glycerophosphoglycerol) (EC 3.1.4.46), encoded by B801_RS0116515 or B801_RS0110620 or WP_005804707.1 or B801_RS0114915 or WP_017399631.1.
- H2O + 2-Acyl-sn-glycero-3-phosphoglycerol dodecanoyl <-> H+ + ddca + Glycerophosphoglycerol in the cytosol_0. Lysophospholipase L2 (2-acylglycerophosphoglycerol, n-C12:0) (EC 3.1.1.5), encoded by B801_RS0104790 or B801_RS0101580 or WP_002115207.1 or B801_RS0100250 or B801_RS0101785.
- H2O + 1-Acyl-sn-glycero-3-phosphoglycerol dodecanoyl <-> H+ + ddca + Glycerophosphoglycerol in the cytosol_0. Lysophospholipase L1 (2-acylglycerophosphoglycerol, n-C12:0) (periplasm) (EC 3.1.1.5), encoded by B801_RS0101785 or B801_RS0100250 or WP_002115207.1 or B801_RS0104790 or B801_RS0101580.
- H2O + 1-Acyl-sn-glycero-3-phosphoglycerol octadecanoyl <-> H+ + ocdca + Glycerophosphoglycerol in the cytosol_0. Lysophospholipase L1 (2-acylglycerophosphoglycerol, n-C18:0) (periplasm) (EC 3.1.1.5), encoded by B801_RS0104790 or B801_RS0101580 or WP_002115207.1 or B801_RS0100250 or B801_RS0101785.
- H2O + 2-Acyl-sn-glycero-3-phosphoglycerol octadecanoyl <-> H+ + ocdca + Glycerophosphoglycerol in the cytosol_0. Lysophospholipase L2 (2-acylglycerophosphoglycerol, n-C18:0) (EC 3.1.1.5), encoded by B801_RS0104790 or B801_RS0101580 or WP_002115207.1 or B801_RS0100250 or B801_RS0101785.
- H2O + 1-Acyl-sn-glycero-3-phosphoglycerol tetradec-7-enoyl <-> H+ + Glycerophosphoglycerol + tetradecenoate in the cytosol_0. Lysophospholipase L1 (2-acylglycerophosphoglycerol, n-C14:1) (periplasm) (EC 3.1.1.5), encoded by B801_RS0100250 or WP_002115207.1 or B801_RS0101785 or B801_RS0101580 or B801_RS0104790.
- H2O + 2-Acyl-sn-glycero-3-phosphoglycerol tetradecanoyl <-> H+ + Glycerophosphoglycerol + Myristic acid in the cytosol_0. Lysophospholipase L2 (2-acylglycerophosphoglycerol, n-C14:0) (EC 3.1.1.5), encoded by B801_RS0100250 or WP_002115207.1 or B801_RS0101785 or B801_RS0101580 or B801_RS0104790.
- H2O + 2-Acyl-sn-glycero-3-phosphoglycerol octadec-11-enoyl <-> H+ + Glycerophosphoglycerol + octadecenoate in the cytosol_0. Lysophospholipase L2 (2-acylglycerophosphoglycerol, n-C18:1) (EC 3.1.1.5), encoded by B801_RS0101580 or B801_RS0104790 or B801_RS0101785 or B801_RS0100250 or WP_002115207.1.
- H2O + 1-Acyl-sn-glycero-3-phosphoglycerol tetradecanoyl <-> H+ + Glycerophosphoglycerol + Myristic acid in the cytosol_0. Lysophospholipase L1 (2-acylglycerophosphoglycerol, n-C14:0) (periplasm) (EC 3.1.1.5), encoded by B801_RS0104790 or B801_RS0101580 or B801_RS0100250 or WP_002115207.1 or B801_RS0101785.
- H2O + 1-Acyl-sn-glycero-3-phosphoglycerol octadec-11-enoyl <-> H+ + Glycerophosphoglycerol + octadecenoate in the cytosol_0. Lysophospholipase L1 (2-acylglycerophosphoglycerol, n-C18:1) (periplasm) (EC 3.1.1.5), encoded by B801_RS0100250 or WP_002115207.1 or B801_RS0101785 or B801_RS0101580 or B801_RS0104790.
- H2O + 2-Acyl-sn-glycero-3-phosphoglycerol hexadec-9-enoyl <-> H+ + Glycerophosphoglycerol + hexadecenoate in the cytosol_0. Lysophospholipase L2 (2-acylglycerophosphoglycerol, n-C16:1) (EC 3.1.1.5), encoded by B801_RS0101785 or WP_002115207.1 or B801_RS0100250 or B801_RS0101580 or B801_RS0104790.
- ATP + CoA + hexadecenoate -> PPi + AMP + Hexadecenoyl-CoA in the cytosol_0. fatty-acid--CoA ligase (hexadecenoate), peroxisomal, encoded by WP_002121274.1 or B801_RS0111575 or B801_RS0111590 or B801_RS0114980 or B801_RS0106385 or B801_RS0103225.
- ATP + CoA + octadecenoate -> PPi + AMP + Octadecenoyl-CoA in the cytosol_0. fatty-acid--CoA ligase (octadecenoate), encoded by B801_RS0114980 or B801_RS0106385 or B801_RS0103225 or WP_002121274.1 or B801_RS0111575 or B801_RS0111590.
- H+ + Tetradecenoyl-ACP + 1-tetradec-7-enoyl-sn-glycerol 3-phosphate -> ACP + 1,2-ditetradec-7-enoyl-sn-glycerol 3-phosphate in the cytosol_0. 1-tetradec-7-enoyl-sn-glycerol 3-phosphate O-acyltransferase (n-C14:1) (EC 2.3.1.51), encoded by B801_RS0102570 or B801_RS0115830.
- ATP + 1,2-Diacyl-sn-glycerol ditetradec-7-enoyl <-> ADP + 1,2-ditetradec-7-enoyl-sn-glycerol 3-phosphate in the cytosol_0. diacylglycerol kinase (n-C14:1) (EC 2.7.1.107), encoded by B801_RS0110630 or WP_017399635.1 or WP_002114723.1 or WP_002118962.1.
- CTP + 1,2-ditetradec-7-enoyl-sn-glycerol 3-phosphate <-> PPi + H+ + CDP-1,2-ditetradec-7-enoylglycerol in the cytosol_0. CDP-diacylglycerol synthetase (n-C14:1) (EC 2.7.7.41), encoded by B801_RS0105105 or WP_017385994.1.
- L-Serine + CDP-1,2-ditetradec-7-enoylglycerol -> CMP + 2 H+ + phosphatidylserine ditetradec-7-enoyl in the cytosol_0. Phosphatidylserine syntase (n-C14:1) (EC 2.7.8.8), encoded by WP_002119541.1 or B801_RS0117855.
- 2 H+ + phosphatidylserine ditetradec-7-enoyl <-> CO2 + phosphatidylethanolamine ditetradec-7-enoyl in the cytosol_0. Phosphatidylserine decarboxylase (n-C14:1) (EC 4.1.1.65), encoded by B801_RS0105470 or WP_017398996.1.
- 2 H+ + Octadecanoyl-ACP + 1-octadecanoyl-sn-glycerol 3-phosphate -> ACP + 1,2-dioctadecanoyl-sn-glycerol 3-phosphate in the cytosol_0. 1-octadecanoyl-sn-glycerol 3-phosphate O-acyltransferase (n-C18:0) (EC 2.3.1.51), encoded by B801_RS0115830 or B801_RS0102570.
- Malonyl-acyl-carrierprotein- + 7-methyl-octanoyl-ACP -> CO2 + ACP + 9-methyl-3-oxo-decanoyl-ACP in the cytosol_0. 7-methyl-octanoyl-ACP:malonyl-[acyl-carrier-protein] C-acyltransferase (decarboxylating) (EC 2.3.1.0), encoded by B801_RS0109075 and unknown gene.
- NADPH + H+ + 9-methyl-3-oxo-decanoyl-ACP <-> NADP + 9-methyl-3-hydroxy-decanoyl-ACP in the cytosol_0. 9-methyl-3-oxo-decanoyl-ACP:NADP+ oxidoreductase (EC 1.1.1.0), encoded by B801_RS0105605 or B801_RS0118940 or B801_RS0111110 or B801_RS0105860 or B801_RS0110415 or B801_RS0112255 or B801_RS0106795 or B801_RS0113375 or B801_RS0104695 or B801_RS0106310 or B801_RS0115755 or B801_RS0105925.
- 9-methyl-3-hydroxy-decanoyl-ACP -> 9-methyl-trans-dec-2-enoyl-ACP + H2O in the cytosol_0. 9-methyl-3-hydroxy-decanoyl-ACP hydro-lyase (EC 4.2.1.0), encoded by unknown gene.
- NADH + H+ + 9-methyl-trans-dec-2-enoyl-ACP -> NAD + 9-methyl-decanoyl-ACP in the cytosol_0. 9-methyl-trans-dec-2-enoyl-ACP:NAD+ oxidoreductase (A-specific) (EC 1.3.1.0), encoded by B801_RS0103810.
- Malonyl-acyl-carrierprotein- + 9-methyl-decanoyl-ACP -> CO2 + ACP + 11-methyl-3-oxo-dodecanoyl-ACP in the cytosol_0. 9-methyl-decanoyl-ACP:malonyl-[acyl-carrier-protein] C-acyltransferase (decarboxylating) (EC 2.3.1.0), encoded by unknown gene and B801_RS0109075.
- NADPH + H+ + 11-methyl-3-oxo-dodecanoyl-ACP <-> NADP + 11-methyl-3-hydroxy-dodecanoyl-ACP in the cytosol_0. 11-methyl-3-oxo-dodecanoyl-ACP:NADP+ oxidoreductase (EC 1.1.1.0), encoded by B801_RS0110415 or B801_RS0106795 or B801_RS0112255 or B801_RS0118940 or B801_RS0111110 or B801_RS0105605 or B801_RS0105860 or B801_RS0106310 or B801_RS0115755 or B801_RS0105925 or B801_RS0113375 or B801_RS0104695.
- 11-methyl-3-hydroxy-dodecanoyl-ACP -> H2O + 11-methyl-trans-dodec-2-enoyl-ACP in the cytosol_0. 11-methyl-3-hydroxy-dodecanoyl-ACP hydro-lyase (EC 4.2.1.0), encoded by unknown gene.
- NADH + H+ + 11-methyl-trans-dodec-2-enoyl-ACP -> NAD + 11-methyl-dodecanoyl-ACP in the cytosol_0. 11-methyl-trans-dodec-2-enoyl-ACP:NAD+ oxidoreductase (A-specific) (EC 1.3.1.0), encoded by B801_RS0103810.
- Malonyl-acyl-carrierprotein- + 11-methyl-dodecanoyl-ACP -> CO2 + ACP + 13-methyl-3-oxo-tetra-decanoyl-ACP in the cytosol_0. 11-methyl-dodecanoyl-ACP:malonyl-[acyl-carrier-protein] C-acyltransferase (decarboxylating) (EC 2.3.1.0), encoded by B801_RS0109075 and unknown gene.
- NADPH + H+ + 13-methyl-3-oxo-tetra-decanoyl-ACP <-> NADP + 13-methyl-3-hydroxy-tetra-decanoyl-ACP in the cytosol_0. 13-methyl-3-oxo-tetra-decanoyl-ACP:NADP+ oxidoreductase (EC 1.1.1.0), encoded by B801_RS0105925 or B801_RS0106310 or B801_RS0115755 or B801_RS0104695 or B801_RS0113375 or B801_RS0106795 or B801_RS0112255 or B801_RS0110415 or B801_RS0105860 or B801_RS0105605 or B801_RS0118940 or B801_RS0111110.
- 13-methyl-3-hydroxy-tetra-decanoyl-ACP -> 13-methyl-trans-tetra-dec-2-enoyl-ACP + H2O in the cytosol_0. 13-methyl-3-hydroxy-tetra-decanoyl-ACP hydro-lyase (EC 4.2.1.0), encoded by unknown gene.
- NADH + H+ + 13-methyl-trans-tetra-dec-2-enoyl-ACP -> NAD + 13-methyl-tetra-decanoyl-ACP in the cytosol_0. 13-methyl-trans-tetra-dec-2-enoyl-ACP:NAD+ oxidoreductase (A-specific) (EC 1.3.1.0), encoded by B801_RS0103810.
- Malonyl-acyl-carrierprotein- + 13-methyl-tetra-decanoyl-ACP -> CO2 + ACP + 15-methyl-3-oxo-hexa-decanoyl-ACP in the cytosol_0. 13-methyl-tetra-decanoyl-ACP:malonyl-[acyl-carrier-protein] C-acyltransferase (decarboxylating) (EC 2.3.1.0), encoded by B801_RS0109075 and unknown gene.
- NADPH + H+ + 15-methyl-3-oxo-hexa-decanoyl-ACP <-> NADP + 15-methyl-3-hydroxy-hexa-decanoyl-ACP in the cytosol_0. 15-methyl-3-oxo-hexa-decanoyl-ACP:NADP+ oxidoreductase (EC 1.1.1.0), encoded by B801_RS0105925 or B801_RS0106310 or B801_RS0115755 or B801_RS0104695 or B801_RS0113375 or B801_RS0106795 or B801_RS0112255 or B801_RS0110415 or B801_RS0105860 or B801_RS0118940 or B801_RS0105605 or B801_RS0111110.
- 15-methyl-3-hydroxy-hexa-decanoyl-ACP -> H2O + 15-methyl-trans-hexa-dec-2-enoyl-ACP in the cytosol_0. 15-methyl-3-hydroxy-hexa-decanoyl-ACP hydro-lyase (EC 4.2.1.0), encoded by unknown gene.
- NADH + H+ + 15-methyl-trans-hexa-dec-2-enoyl-ACP -> NAD + 15-methyl-hexa-decanoyl-ACP in the cytosol_0. 15-methyl-trans-hexa-dec-2-enoyl-ACP:NAD+ oxidoreductase (A-specific) (EC 1.3.1.0), encoded by B801_RS0103810.
- Malonyl-acyl-carrierprotein- + 6-methyl-octanoyl-ACP -> CO2 + ACP + 8-methyl-3-oxo-decanoyl-ACP in the cytosol_0. 6-methyl-octanoyl-ACP:malonyl-[acyl-carrier-protein] C-acyltransferase (decarboxylating) (EC 2.3.1.0), encoded by unknown gene and B801_RS0109075.
- NADPH + H+ + 8-methyl-3-oxo-decanoyl-ACP <-> NADP + 8-methyl-3-hydroxy-decanoyl-ACP in the cytosol_0. 8-methyl-3-oxo-decanoyl-ACP:NADP+ oxidoreductase (EC 1.1.1.0), encoded by B801_RS0115755 or B801_RS0106310 or B801_RS0105925 or B801_RS0104695 or B801_RS0113375 or B801_RS0110415 or B801_RS0106795 or B801_RS0112255 or B801_RS0105605 or B801_RS0118940 or B801_RS0111110 or B801_RS0105860.
- 8-methyl-3-hydroxy-decanoyl-ACP -> H2O + 8-methyl-trans-dec-2-enoyl-ACP in the cytosol_0. 8-methyl-3-hydroxy-decanoyl-ACP hydro-lyase (EC 4.2.1.0), encoded by unknown gene.
- NADH + H+ + 8-methyl-trans-dec-2-enoyl-ACP -> NAD + 8-methyl-decanoyl-ACP in the cytosol_0. 8-methyl-trans-dec-2-enoyl-ACP:NAD+ oxidoreductase (A-specific) (EC 1.3.1.0), encoded by B801_RS0103810.
- Malonyl-acyl-carrierprotein- + 8-methyl-decanoyl-ACP -> CO2 + ACP + 10-methyl-3-oxo-dodecanoyl-ACP in the cytosol_0. 8-methyl-decanoyl-ACP:malonyl-[acyl-carrier-protein] C-acyltransferase (decarboxylating) (EC 2.3.1.0), encoded by B801_RS0109075 and unknown gene.
- NADPH + H+ + 10-methyl-3-oxo-dodecanoyl-ACP <-> NADP + 10-methyl-3-hydroxy-dodecanoyl-ACP in the cytosol_0. 10-methyl-3-oxo-dodecanoyl-ACP:NADP+ oxidoreductase (EC 1.1.1.0), encoded by B801_RS0105925 or B801_RS0106310 or B801_RS0115755 or B801_RS0104695 or B801_RS0113375 or B801_RS0110415 or B801_RS0112255 or B801_RS0106795 or B801_RS0118940 or B801_RS0105605 or B801_RS0111110 or B801_RS0105860.
- 10-methyl-3-hydroxy-dodecanoyl-ACP -> 10-methyl-trans-dodec-2-enoyl-ACP + H2O in the cytosol_0. 10-methyl-3-hydroxy-dodecanoyl-ACP hydro-lyase (EC 4.2.1.0), encoded by unknown gene.
- NADH + H+ + 10-methyl-trans-dodec-2-enoyl-ACP -> NAD + 10-methyl-dodecanoyl-ACP in the cytosol_0. 10-methyl-trans-dodec-2-enoyl-ACP:NAD+ oxidoreductase (A-specific) (EC 1.3.1.0), encoded by B801_RS0103810.
- Malonyl-acyl-carrierprotein- + 10-methyl-dodecanoyl-ACP -> CO2 + ACP + 12-methyl-3-oxo-tetra-decanoyl-ACP in the cytosol_0. 10-methyl-dodecanoyl-ACP:malonyl-[acyl-carrier-protein] C-acyltransferase (decarboxylating) (EC 2.3.1.0), encoded by B801_RS0109075 and unknown gene.
- NADPH + H+ + 12-methyl-3-oxo-tetra-decanoyl-ACP <-> NADP + 12-methyl-3-hydroxy-tetra-decanoyl-ACP in the cytosol_0. 12-methyl-3-oxo-tetra-decanoyl-ACP:NADP+ oxidoreductase (EC 1.1.1.0), encoded by B801_RS0113375 or B801_RS0104695 or B801_RS0115755 or B801_RS0106310 or B801_RS0105925 or B801_RS0118940 or B801_RS0105605 or B801_RS0111110 or B801_RS0105860 or B801_RS0110415 or B801_RS0112255 or B801_RS0106795.
- 12-methyl-3-hydroxy-tetra-decanoyl-ACP -> H2O + 12-methyl-trans-tetra-dec-2-enoyl-ACP in the cytosol_0. 12-methyl-3-hydroxy-tetra-decanoyl-ACP hydro-lyase (EC 4.2.1.0), encoded by unknown gene.
- NADH + H+ + 12-methyl-trans-tetra-dec-2-enoyl-ACP -> NAD + 12-methyl-tetra-decanoyl-ACP in the cytosol_0. 12-methyl-trans-tetra-dec-2-enoyl-ACP:NAD+ oxidoreductase (A-specific) (EC 1.3.1.0), encoded by B801_RS0103810.
- Malonyl-acyl-carrierprotein- + 12-methyl-tetra-decanoyl-ACP -> CO2 + ACP + 14-methyl-3-oxo-hexa-decanoyl-ACP in the cytosol_0. 12-methyl-tetra-decanoyl-ACP:malonyl-[acyl-carrier-protein] C-acyltransferase (decarboxylating) (EC 2.3.1.0), encoded by B801_RS0109075 and unknown gene.
- NADPH + H+ + 14-methyl-3-oxo-hexa-decanoyl-ACP <-> NADP + 14-methyl-3-hydroxy-hexa-decanoyl-ACP in the cytosol_0. 14-methyl-3-oxo-hexa-decanoyl-ACP:NADP+ oxidoreductase (EC 1.1.1.0), encoded by B801_RS0105860 or B801_RS0105605 or B801_RS0118940 or B801_RS0111110 or B801_RS0106795 or B801_RS0112255 or B801_RS0110415 or B801_RS0104695 or B801_RS0113375 or B801_RS0105925 or B801_RS0115755 or B801_RS0106310.
- 14-methyl-3-hydroxy-hexa-decanoyl-ACP -> 14-methyl-trans-hexa-dec-2-enoyl-ACP + H2O in the cytosol_0. 14-methyl-3-hydroxy-hexa-decanoyl-ACP hydro-lyase (EC 4.2.1.0), encoded by unknown gene.
- NADH + H+ + 14-methyl-trans-hexa-dec-2-enoyl-ACP -> NAD + 14-methyl-hexa-decanoyl-ACP in the cytosol_0. 14-methyl-trans-hexa-dec-2-enoyl-ACP:NAD+ oxidoreductase (A-specific) (EC 1.3.1.0), encoded by B801_RS0103810.
- Malonyl-acyl-carrierprotein- + 4-methyl-pentanoyl-ACP -> CO2 + ACP + 6-methyl-3-oxo-heptanoyl-ACP in the cytosol_0. 4-methyl-pentanoyl-ACP:malonyl-[acyl-carrier-protein] C-acyltransferase (decarboxylating) (EC 2.3.1.0), encoded by unknown gene and B801_RS0109075.
- NADPH + H+ + 6-methyl-3-oxo-heptanoyl-ACP <-> NADP + 6-methyl-3-hydroxy-heptanoyl-ACP in the cytosol_0. 6-methyl-3-oxo-heptanoyl-ACP:NADP+ oxidoreductase (EC 1.1.1.0), encoded by B801_RS0105605 or B801_RS0118940 or B801_RS0111110 or B801_RS0105860 or B801_RS0110415 or B801_RS0112255 or B801_RS0106795 or B801_RS0104695 or B801_RS0113375 or B801_RS0105925 or B801_RS0106310 or B801_RS0115755.
- Malonyl-acyl-carrierprotein- + 6-methyl-heptanoyl-ACP -> CO2 + ACP + 8-methyl-3-oxo-nonanoyl-ACP in the cytosol_0. 6-methyl-heptanoyl-ACP:malonyl-[acyl-carrier-protein] C-acyltransferase (decarboxylating) (EC 2.3.1.0), encoded by unknown gene and B801_RS0109075.
- NADPH + H+ + 8-methyl-3-oxo-nonanoyl-ACP <-> NADP + 8-methyl-3-hydroxy-nonanoyl-ACP in the cytosol_0. 8-methyl-3-oxo-nonanoyl-ACP:NADP+ oxidoreductase (EC 1.1.1.0), encoded by B801_RS0110415 or B801_RS0112255 or B801_RS0106795 or B801_RS0118940 or B801_RS0105605 or B801_RS0111110 or B801_RS0105860 or B801_RS0105925 or B801_RS0115755 or B801_RS0106310 or B801_RS0113375 or B801_RS0104695.
- Malonyl-acyl-carrierprotein- + 12-methyl-tridecanoyl-ACP -> CO2 + ACP + 14-methyl-3-oxo-pentadecanoyl-ACP in the cytosol_0. 12-methyl-tridecanoyl-ACP:malonyl-[acyl-carrier-protein] C-acyltransferase (decarboxylating) (EC 2.3.1.0), encoded by B801_RS0109075 and unknown gene.
- NADPH + H+ + 14-methyl-3-oxo-pentadecanoyl-ACP <-> NADP + 14-methyl-3-hydroxy-pentadecanoyl-ACP in the cytosol_0. 14-methyl-3-oxo-pentadecanoyl-ACP:NADP+ oxidoreductase (EC 1.1.1.0), encoded by B801_RS0106310 or B801_RS0115755 or B801_RS0105925 or B801_RS0104695 or B801_RS0113375 or B801_RS0112255 or B801_RS0106795 or B801_RS0110415 or B801_RS0105860 or B801_RS0118940 or B801_RS0105605 or B801_RS0111110.
- Malonyl-acyl-carrierprotein- + 5-methyl-hexanoyl-ACP -> CO2 + ACP + 7-methyl-3-oxo-octanoyl-ACP in the cytosol_0. 5-methyl-hexanoyl-ACP:malonyl-[acyl-carrier-protein] C-acyltransferase (decarboxylating) (EC 2.3.1.0), encoded by unknown gene and B801_RS0109075.
- NADPH + H+ + 7-methyl-3-oxo-octanoyl-ACP <-> NADP + 7-methyl-3-hydroxy-octanoyl-ACP in the cytosol_0. 7-methyl-3-oxo-octanoyl-ACP:NADP+ oxidoreductase (EC 1.1.1.0), encoded by B801_RS0105860 or B801_RS0118940 or B801_RS0105605 or B801_RS0111110 or B801_RS0106795 or B801_RS0112255 or B801_RS0110415 or B801_RS0104695 or B801_RS0113375 or B801_RS0106310 or B801_RS0115755 or B801_RS0105925.
- 7-methyl-3-hydroxy-octanoyl-ACP -> 7-methyl-trans-oct-2-enoyl-ACP + H2O in the cytosol_0. 7-methyl-3-hydroxy-octanoyl-ACP hydro-lyase (EC 4.2.1.0), encoded by unknown gene.
- NADH + H+ + 7-methyl-trans-oct-2-enoyl-ACP -> NAD + 7-methyl-octanoyl-ACP in the cytosol_0. 7-methyl-trans-oct-2-enoyl-ACP:NAD+ oxidoreductase (A-specific) (EC 1.3.1.0), encoded by B801_RS0103810.
- Malonyl-acyl-carrierprotein- + 4-methyl-hexanoyl-ACP -> CO2 + ACP + 6-methyl-3-oxo-octanoyl-ACP in the cytosol_0. 4-methyl-hexanoyl-ACP:malonyl-[acyl-carrier-protein] C-acyltransferase (decarboxylating) (EC 2.3.1.0), encoded by unknown gene and B801_RS0109075.
- NADPH + H+ + 6-methyl-3-oxo-octanoyl-ACP <-> NADP + 6-methyl-3-hydroxy-octanoyl-ACP in the cytosol_0. 6-methyl-3-oxo-octanoyl-ACP:NADP+ oxidoreductase (EC 1.1.1.0), encoded by B801_RS0111110 or B801_RS0118940 or B801_RS0105605 or B801_RS0105860 or B801_RS0110415 or B801_RS0112255 or B801_RS0106795 or B801_RS0113375 or B801_RS0104695 or B801_RS0105925 or B801_RS0106310 or B801_RS0115755.
- 6-methyl-3-hydroxy-octanoyl-ACP -> H2O + 6-methyl-trans-oct-2-enoyl-ACP in the cytosol_0. 6-methyl-3-hydroxy-octanoyl-ACP hydro-lyase (EC 4.2.1.0), encoded by unknown gene.
- NADH + H+ + 6-methyl-trans-oct-2-enoyl-ACP -> NAD + 6-methyl-octanoyl-ACP in the cytosol_0. 6-methyl-trans-oct-2-enoyl-ACP:NAD+ oxidoreductase (A-specific) (EC 1.3.1.0), encoded by B801_RS0103810.
- hexadecanoyl-acp + Malonyl-acyl-carrierprotein- -> CO2 + ACP + 3-Oxooctodecanoyl-ACP in the cytosol_0. 3-Oxooctodecanoyl-ACP:malonyl-[acyl-carrier-protein] C-acyltransferase (decarboxylating) (EC 2.3.1.0), encoded by B801_RS0109075 and unknown gene.
- NADPH + H+ + 3-Oxooctodecanoyl-ACP <-> NADP + 3-Hydroxyoctodecanoyl-ACP in the cytosol_0. 3-Hydroxyoctodecanoyl-ACP:NADP+ oxidoreductase (EC 1.1.1.0), encoded by B801_RS0105605 or B801_RS0118940 or B801_RS0111110 or B801_RS0105860 or B801_RS0110415 or B801_RS0106795 or B801_RS0112255 or B801_RS0104695 or B801_RS0113375 or B801_RS0105925 or B801_RS0106310 or B801_RS0115755.
- Malonyl-acyl-carrierprotein- + 8-methyl-nonanoyl-ACP -> CO2 + ACP + 10-methyl-3-oxo-undecanoyl-ACP in the cytosol_0. 8-methyl-nonanoyl-ACP:malonyl-[acyl-carrier-protein] C-acyltransferase (decarboxylating) (EC 2.3.1.0), encoded by unknown gene and B801_RS0109075.
- NADPH + H+ + 10-methyl-3-oxo-undecanoyl-ACP <-> NADP + 10-methyl-3-hydroxy-undecanoyl-ACP in the cytosol_0. 10-methyl-3-oxo-undecanoyl-ACP:NADP+ oxidoreductase (EC 1.1.1.0), encoded by B801_RS0106795 or B801_RS0112255 or B801_RS0110415 or B801_RS0105860 or B801_RS0118940 or B801_RS0105605 or B801_RS0111110 or B801_RS0105925 or B801_RS0115755 or B801_RS0106310 or B801_RS0113375 or B801_RS0104695.
- Malonyl-acyl-carrierprotein- + 10-methyl-undecanoyl-ACP -> CO2 + ACP + 12-methyl-3-oxo-tridecanoyl-ACP in the cytosol_0. 10-methyl-undecanoyl-ACP:malonyl-[acyl-carrier-protein] C-acyltransferase (decarboxylating) (EC 2.3.1.0), encoded by B801_RS0109075 and unknown gene.
- NADPH + H+ + 12-methyl-3-oxo-tridecanoyl-ACP <-> NADP + 12-methyl-3-hydroxy-tridecanoyl-ACP in the cytosol_0. 12-methyl-3-oxo-tridecanoyl-ACP:NADP+ oxidoreductase (EC 1.1.1.0), encoded by B801_RS0113375 or B801_RS0104695 or B801_RS0106310 or B801_RS0115755 or B801_RS0105925 or B801_RS0105860 or B801_RS0118940 or B801_RS0111110 or B801_RS0105605 or B801_RS0112255 or B801_RS0106795 or B801_RS0110415.
- NADPH + H+ + 5-methyl-3-oxo-hexanoyl-ACP <-> NADP + 5-methyl-3-hydroxy-hexanoyl-ACP in the cytosol_0. 5-methyl-3-oxo-hexanoyl-ACP:NADP+ oxidoreductase (EC 1.1.1.0), encoded by B801_RS0115755 or B801_RS0106310 or B801_RS0105925 or B801_RS0104695 or B801_RS0113375 or B801_RS0106795 or B801_RS0112255 or B801_RS0110415 or B801_RS0105860 or B801_RS0118940 or B801_RS0105605 or B801_RS0111110.
- 5-methyl-3-hydroxy-hexanoyl-ACP -> H2O + 5-methyl-trans-hex-2-enoyl-ACP in the cytosol_0. 5-methyl-3-hydroxy-hexanoyl-ACP hydro-lyase (EC 4.2.1.0), encoded by unknown gene.
- NADH + H+ + 5-methyl-trans-hex-2-enoyl-ACP -> NAD + 5-methyl-hexanoyl-ACP in the cytosol_0. 5-methyl-trans-hex-2-enoyl-ACP:NAD+ oxidoreductase (A-specific) (EC 1.3.1.0), encoded by B801_RS0103810.
- NADPH + H+ + 4-methyl-3-oxo-pentanoyl-ACP <-> NADP + 4-methyl-3-hydroxy-pentanoyl-ACP in the cytosol_0. 4-methyl-3-oxo-pentanoyl-ACP:NADP+ oxidoreductase (EC 1.1.1.0), encoded by B801_RS0105860 or B801_RS0118940 or B801_RS0105605 or B801_RS0111110 or B801_RS0112255 or B801_RS0106795 or B801_RS0110415 or B801_RS0104695 or B801_RS0113375 or B801_RS0105925 or B801_RS0106310 or B801_RS0115755.
- NADPH + H+ + 4-methyl-3-oxo-hexanoyl-ACP <-> NADP + 4-methyl-3-hydroxy-hexanoyl-ACP in the cytosol_0. 4-methyl-3-oxo-hexanoyl-ACP:NADP+ oxidoreductase (EC 1.1.1.0), encoded by B801_RS0115755 or B801_RS0106310 or B801_RS0105925 or B801_RS0113375 or B801_RS0104695 or B801_RS0110415 or B801_RS0106795 or B801_RS0112255 or B801_RS0111110 or B801_RS0118940 or B801_RS0105605 or B801_RS0105860.
- 4-methyl-3-hydroxy-hexanoyl-ACP -> H2O + 4-methyl-trans-hex-2-enoyl-ACP in the cytosol_0. 4-methyl-3-hydroxy-hexanoyl-ACP hydro-lyase (EC 4.2.1.0), encoded by unknown gene.